# Metabolic pathways - Reichenbachiella agarivorans (part 6 of 6)
KEGG pathway rek01100
Organism: Reichenbachiella agarivorans (Prokaryotes > Bacteria > Bacteroidota > Reichenbachiella)
Derived from the reference map by orthology, which does not show that the pathway is active here.

Further reactions
* Links Enzyme N6-(lipoyl)lysine + 4-Methyl-2-oxopentanoate and [Dihydrolipoyllysine-residue (2-methylpropanoyl)transferase] S-(3-methylbutanoyl)dihydrolipoyllysine. 4-Methyl-2-oxopentanoate + Enzyme N6-(lipoyl)lysine <=> [Dihydrolipoyllysine-residue (2-methylpropanoyl)transferase] S-(3-methylbutanoyl)dihydrolipoyllysine + CO2 (R01702, EC 1.2.4.4). Catalysed by 2-oxoisovalerate dehydrogenase E1 component: N6H18_08090.
* L-Alanine <=> Pyruvate. L-Alanine + NAD+ + H2O <=> Pyruvate + Ammonia + NADH + H+ (R00396, EC 1.4.1.1). Catalysed by alanine dehydrogenase: N6H18_01170, ald (N6H18_10915).
* L-Alanine <=> D-Alanine (R00401, EC 5.1.1.1). Catalysed by Alr-MurF fusion protein: N6H18_01540.
* Indole <=> L-Tryptophan. L-Serine + Indole <=> L-Tryptophan + H2O (R00674, EC 4.2.1.20). Catalysed by tryptophan synthase alpha chain: trpA; tryptophan synthase beta chain: trpB.
* Pyridoxal phosphate <=> Pyridoxamine phosphate. Pyridoxamine phosphate + H2O + Oxygen <=> Pyridoxal phosphate + Ammonia + Hydrogen peroxide (R00277, EC 1.4.3.5). Catalysed by pyridoxamine 5'-phosphate oxidase: pdxH.
* D-Gluconic acid <=> 6-Phospho-D-gluconate. ATP + D-Gluconic acid <=> ADP + 6-Phospho-D-gluconate (R01737, EC 2.7.1.12). Catalysed by gluconokinase: N6H18_01705.
* 2-Dehydro-3-deoxy-D-gluconate <=> (4S)-4,6-Dihydroxy-2,5-dioxohexanoate. 2-Dehydro-3-deoxy-D-gluconate + NAD+ <=> (4S)-4,6-Dihydroxy-2,5-dioxohexanoate + NADH + H+ (R01542, EC 1.1.1.127). Catalysed by 2-dehydro-3-deoxy-D-gluconate 5-dehydrogenase: N6H18_11575.
* Thymidine <=> dTMP. ATP + Thymidine <=> ADP + dTMP (R01567, EC 2.7.1.21). Catalysed by thymidine kinase: N6H18_06455.
* dTTP <=> dTMP. dTTP + H2O <=> dTMP + Diphosphate (R11323, EC 3.6.1.-). Catalysed by nucleoside triphosphate pyrophosphatase: N6H18_16275.
* Thymidine <=> dTMP. dTMP + H2O <=> Thymidine + Orthophosphate (R01569, EC 3.1.3.5). Catalysed by 5'/3'-nucleotidase: surE.
* 7,8-Diaminononanoate <=> 8-Amino-7-(carboxyamino)nonanoate. 7,8-Diaminononanoate + CO2 <=> 8-Amino-7-(carboxyamino)nonanoate (R12933, EC 6.3.3.3). Catalysed by dethiobiotin synthetase: bioD.
* 3-Hydroxypimeloyl-CoA <=> 3-Oxopimeloyl-CoA. 3-Hydroxypimeloyl-CoA + NAD+ <=> 3-Oxopimeloyl-CoA + NADH + H+ (R05305, EC 1.1.1.35). Catalysed by 3-hydroxyacyl-CoA dehydrogenase: N6H18_05575.
* 3-Oxopimeloyl-CoA <=> Glutaryl-CoA. 3-Oxopimeloyl-CoA + CoA <=> Glutaryl-CoA + Acetyl-CoA (R05586, EC 2.3.1.16). Catalysed by acetyl-CoA acyltransferase: N6H18_05565.
* HCO3- <=> CO2. HCO3- + H+ <=> CO2 + H2O (R10092, EC 4.2.1.1). Catalysed by carbonic anhydrase: N6H18_08390, N6H18_15970.
* Tetrahydrobiopterin <=> 4a-Hydroxytetrahydrobiopterin. L-Phenylalanine + Tetrahydrobiopterin + Oxygen <=> L-Tyrosine + 4a-Hydroxytetrahydrobiopterin (R07211, EC 1.14.16.1). Catalysed by phenylalanine-4-hydroxylase: N6H18_06535.
* 4a-Hydroxytetrahydrobiopterin <=> Dihydrobiopterin. 4a-Hydroxytetrahydrobiopterin <=> Dihydrobiopterin + H2O (R04734, EC 4.2.1.96). Catalysed by 4a-hydroxytetrahydrobiopterin dehydratase: N6H18_09280.
* Tetrahydrobiopterin <=> 7,8-Dihydrobiopterin. Tetrahydrobiopterin + NADP+ <=> 7,8-Dihydrobiopterin + NADPH + H+ (R11765, EC 1.5.1.3). Catalysed by dihydrofolate reductase: N6H18_17705.
* O-Acetyl-L-serine <=> S-Sulfo-L-cysteine. O-Acetyl-L-serine + Thiosulfate <=> S-Sulfo-L-cysteine + Acetate (R03132, EC 2.5.1.144). Catalysed by S-sulfo-L-cysteine synthase (O-acetyl-L-serine-dependent): cysM (N6H18_12475), N6H18_12775.
* Naringenin <=> Naringenin 7-O-beta-D-glucoside. Naringenin 7-O-beta-D-glucoside + H2O <=> Naringenin + beta-D-Glucose (R13081, EC 3.2.1.21). Catalysed by beta-glucosidase: bglX; beta-glucosidase: N6H18_01630.
* Ectoine <=> 5-Hydroxyectoine. Ectoine + 2-Oxoglutarate + Oxygen <=> 5-Hydroxyectoine + Succinate + CO2 (R08050, EC 1.14.11.55). Catalysed by ectoine hydroxylase: thpD (N6H18_05250).
* (S)-4-Hydroxymandelonitrile <=> Dhurrin. Dhurrin + H2O <=> (S)-4-Hydroxymandelonitrile + beta-D-Glucose (R10035, EC 3.2.1.21). Catalysed by beta-glucosidase: bglX; beta-glucosidase: N6H18_01630.
* 3-Dehydrosphinganine <=> Oxidized ceramide. 3-Dehydrosphinganine + Acyl-CoA <=> Oxidized ceramide + CoA (R13552, EC 2.3.1.-). Catalysed by bacterial ceramide synthase: N6H18_02845.
* N-Acylsphingosine <=> Glucosylceramide. Glucosylceramide + H2O <=> D-Glucose + N-Acylsphingosine (R01498, EC 3.2.1.45). Catalysed by glucosylceramidase: N6H18_01745.
* Galactosylceramide <=> Sulfatide. Sulfatide + H2O <=> Galactosylceramide + Sulfate (R04856, EC 3.1.6.1). Catalysed by arylsulfatase: N6H18_01355, N6H18_10150, N6H18_16385, N6H18_16390.
* 5-Oxoproline <=> L-Glutamate. ATP + 5-Oxoproline + 2 H2O <=> ADP + Orthophosphate + L-Glutamate (R00251, EC 3.5.2.9). Catalysed by 5-oxoprolinase (ATP-hydrolysing) subunit A: N6H18_17985; 5-oxoprolinase (ATP-hydrolysing) subunit B: pxpB (N6H18_17980).
* Propanoate <=> Propanoyl-CoA. ATP + Propanoate + CoA <=> AMP + Diphosphate + Propanoyl-CoA (R00925, EC 6.2.1.1). Catalysed by acetyl-CoA synthetase: acs.
* Propanoate <=> Propanoyl phosphate. ATP + Propanoate <=> ADP + Propanoyl phosphate (R01353, EC 2.7.2.1). Catalysed by acetate kinase: N6H18_00595.
* D-Galactosamine 6-phosphate <=> D-Tagatose 6-phosphate. D-Galactosamine 6-phosphate + H2O <=> D-Tagatose 6-phosphate + Ammonia (R08365, EC 3.5.99.-). Catalysed by D-galactosamine 6-phosphate deaminase/isomerase: N6H18_18060.
* D-Tagatose 6-phosphate <=> D-Tagatose 1,6-bisphosphate. D-Tagatose 6-phosphate + ATP <=> D-Tagatose 1,6-bisphosphate + ADP (R03236, EC 2.7.1.11). Catalysed by 6-phosphofructokinase 1: pfkA; ATP-dependent phosphofructokinase / diphosphate-dependent phosphofructokinase: N6H18_10075.
* D-Tagatose 6-phosphate <=> D-Tagatose 1,6-bisphosphate. CTP + D-Tagatose 6-phosphate <=> CDP + D-Tagatose 1,6-bisphosphate (R03237, EC 2.7.1.11). Catalysed by 6-phosphofructokinase 1: pfkA.
* D-Tagatose 6-phosphate <=> D-Tagatose 1,6-bisphosphate. UTP + D-Tagatose 6-phosphate <=> UDP + D-Tagatose 1,6-bisphosphate (R03238, EC 2.7.1.11). Catalysed by 6-phosphofructokinase 1: pfkA.
* D-Tagatose 6-phosphate <=> D-Tagatose 1,6-bisphosphate. ITP + D-Tagatose 6-phosphate <=> IDP + D-Tagatose 1,6-bisphosphate (R03239, EC 2.7.1.11). Catalysed by 6-phosphofructokinase 1: pfkA.
* myo-Inositol 4-phosphate <=> myo-Inositol. myo-Inositol 4-phosphate + H2O <=> myo-Inositol + Orthophosphate (R01186, EC 3.1.3.25). Catalysed by myo-inositol-1(or 4)-monophosphatase: N6H18_09270.
* N-Carbamoylputrescine <=> Putrescine. N-Carbamoylputrescine + H2O <=> Putrescine + CO2 + Ammonia (R01152, EC 3.5.1.53). Catalysed by N-carbamoylputrescine amidase: N6H18_05355.
* 4-Aminobutyraldehyde <=> 4-Aminobutanoate. 4-Aminobutyraldehyde + NADP+ + H2O <=> 4-Aminobutanoate + NADPH + H+ (R01986, EC 1.2.1.3). Catalysed by aldehyde dehydrogenase (NAD+): N6H18_01555.
* 4-Aminobutyraldehyde <=> 4-Aminobutanoate. 4-Aminobutyraldehyde + NAD+ + H2O <=> 4-Aminobutanoate + NADH + H+ (R02549, EC 1.2.1.3). Catalysed by aldehyde dehydrogenase (NAD+): N6H18_01555.
* Agmatine <=> N1-[(S)-3-amino-3-carboxypropyl]agmatine. N1-[(S)-3-amino-3-carboxypropyl]agmatine + NADP+ + H2O <=> Agmatine + L-Aspartate 4-semialdehyde + NADPH + H+ (R13291, EC 1.5.1.55). Catalysed by carboxyaminopropylagmatine dehydrogenase: N6H18_13855.
* N1-[(S)-3-amino-3-carboxypropyl]agmatine <=> N1-(3-Aminopropyl)agmatine. N1-[(S)-3-amino-3-carboxypropyl]agmatine <=> N1-(3-Aminopropyl)agmatine + CO2 (R13284, EC 4.1.1.127). Catalysed by carboxyaminopropylagmatine decarboxylase: nspC (N6H18_13860).
* 3,4-Dihydroxymandelaldehyde <=> 3,4-Dihydroxyphenylethyleneglycol. 3,4-Dihydroxyphenylethyleneglycol + NAD+ <=> 3,4-Dihydroxymandelaldehyde + NADH + H+ (R04880, EC 1.1.1.1). Catalysed by alcohol dehydrogenase: N6H18_16820.
* L-Glutamate 5-semialdehyde <=> L-Glutamate. L-Glutamate 5-semialdehyde + NAD+ + H2O <=> L-Glutamate + NADH + H+ (R00245, EC 1.2.1.88). Catalysed by 1-pyrroline-5-carboxylate dehydrogenase: pruA.
* 3'-Phosphoadenylyl sulfate <=> Adenylyl sulfate. 3'-Phosphoadenylyl sulfate + H2O <=> Adenylyl sulfate + Orthophosphate (R00508, EC 3.1.3.7). Catalysed by 3'(2'), 5'-bisphosphate nucleotidase: cysQ (N6H18_06275); bifunctional oligoribonuclease and PAP phosphatase NrnA: N6H18_08160.
* 2-Dehydro-3-deoxy-L-galactonate <=> (4S)-4,6-Dihydroxy-2,5-dioxohexanoate. 2-Dehydro-3-deoxy-L-galactonate + NAD+ <=> (4S)-4,6-Dihydroxy-2,5-dioxohexanoate + NADH + H+ (R11035, EC 1.1.1.389). Catalysed by 2-dehydro-3-deoxy-L-galactonate 5-dehydrogenase: N6H18_11570.
* Lactose <=> alpha-D-Glucose + D-Galactose. Lactose + H2O <=> alpha-D-Glucose + D-Galactose (R01678, EC 3.2.1.23). Catalysed by beta-galactosidase: N6H18_16720, N6H18_16975.
* sn-Glycerol 3-phosphate <=> Glycerol. ATP + Glycerol <=> ADP + sn-Glycerol 3-phosphate (R00847, EC 2.7.1.30). Catalysed by glycerol kinase: glpK (N6H18_05395).
* sn-Glycerol 3-phosphate <=> Glycerone phosphate. sn-Glycerol 3-phosphate + FAD <=> Glycerone phosphate + FADH2 (R00848, EC 1.1.5.3). Catalysed by glycerol-3-phosphate dehydrogenase: N6H18_05495.
* N-Acetyl-D-glucosamine 6-phosphate <=> N-Acetylmuramic acid 6-phosphate. (R)-Lactate + N-Acetyl-D-glucosamine 6-phosphate <=> N-Acetylmuramic acid 6-phosphate + H2O (R08555, EC 4.2.1.126). Catalysed by N-acetylmuramic acid 6-phosphate etherase: N6H18_11895.
* Globotriaosylceramide <=> Globoside. H2O + Globoside <=> N-Acetyl-D-galactosamine + Globotriaosylceramide (R05963, EC 3.2.1.52). Catalysed by hexosaminidase: N6H18_07870.
* GM3 <=> GM2. GM2 + H2O <=> GM3 + N-Acetyl-D-galactosamine (R06004, EC 3.2.1.52). Catalysed by hexosaminidase: N6H18_07870.
* 5-Dehydro-4-deoxy-D-glucuronate <=> (4S)-4,6-Dihydroxy-2,5-dioxohexanoate (R04383, EC 5.3.1.17). Catalysed by 4-deoxy-L-threo-5-hexosulose-uronate ketol-isomerase: kduI (N6H18_02240).
* 4-Deoxy-L-threo-hex-4-enopyranuronate <=> 5-Dehydro-4-deoxy-D-glucuronate (R13196, EC 4.2.99.25). Catalysed by unsaturated pyranuronate lyase: N6H18_03925, N6H18_08015.
* Ethanolamine <=> Acetaldehyde. Ethanolamine <=> Acetaldehyde + Ammonia (R00749, EC 4.3.1.7). Catalysed by ethanolamine ammonia-lyase large subunit: N6H18_15105; ethanolamine ammonia-lyase small subunit: eutC (N6H18_15100).
* D-Glucose 6-phosphate <=> D-Glucose. ATP + D-Glucose <=> ADP + D-Glucose 6-phosphate (R00299, EC 2.7.1.2). Catalysed by glucokinase: N6H18_00230, N6H18_00715.
* D-Glucose 6-phosphate <=> D-Fructose 6-phosphate (R00771, EC 5.3.1.9). Catalysed by glucose-6-phosphate isomerase: pgi.
* Lactosylceramide <=> Glucosylceramide. Lactosylceramide + H2O <=> Glucosylceramide + D-Galactose (R03355, EC 3.2.1.23). Catalysed by beta-galactosidase: N6H18_16720, N6H18_16975.
* Lactosylceramide sulfate <=> Gangliotriaosylceramide-II3 sulfate. Gangliotriaosylceramide-II3 sulfate + H2O <=> Lactosylceramide sulfate + N-Acetyl-D-galactosamine (R12963, EC 3.2.1.52). Catalysed by hexosaminidase: N6H18_07870.
* Glutathione <=> Cys-Gly. Glutathione + H2O <=> Cys-Gly + L-Glutamate (R00494, EC 3.4.19.13). Catalysed by gamma-glutamyltranspeptidase / glutathione hydrolase: ggt (N6H18_09565).
* Glutathione <=> (5-L-Glutamyl)-L-amino acid. Glutathione + L-Amino acid <=> Cys-Gly + (5-L-Glutamyl)-L-amino acid (R01262, EC 2.3.2.2). Catalysed by gamma-glutamyltranspeptidase / glutathione hydrolase: ggt.
* R-S-Glutathione <=> R-S-Cysteinylglycine. R-S-Glutathione + H2O <=> R-S-Cysteinylglycine + L-Glutamate (R03916, EC 2.3.2.2). Catalysed by gamma-glutamyltranspeptidase / glutathione hydrolase: ggt.
* Glutathione disulfide <=> Glutathione. Hydrogen peroxide + 2 Glutathione <=> Glutathione disulfide + 2 H2O (R00274, EC 1.11.1.9). Catalysed by glutathione peroxidase: N6H18_01205, N6H18_17670.
* L-Fucono-1,5-lactone <=> L-Fuconate. L-Fucono-1,5-lactone + H2O <=> L-Fuconate (R10689, EC 3.1.1.120). Catalysed by L-fucono-1,5-lactonase: N6H18_01420, N6H18_16685.
* 4-Hydroxy-2-oxoglutarate <=> Glyoxylate. 4-Hydroxy-2-oxoglutarate <=> Pyruvate + Glyoxylate (R00470, EC 4.1.3.42). Catalysed by 2-dehydro-3-deoxyphosphogluconate aldolase / (4S)-4-hydroxy-2-oxoglutarate aldolase: N6H18_10070.
* L-Asparagine <=> L-Aspartate. L-Asparagine + H2O <=> L-Aspartate + Ammonia (R00485, EC 3.5.1.1). Catalysed by L-asparaginase: N6H18_10870.
* ITP <=> IMP. ITP + H2O <=> IMP + Diphosphate (R00720, EC 3.6.1.66). Catalysed by XTP/dITP diphosphohydrolase: N6H18_08180.
* ITP <=> IDP. ATP + IDP <=> ADP + ITP (R00722, EC 2.7.4.6). Catalysed by nucleoside-diphosphate kinase: N6H18_08155.
* Ethanol <=> Acetaldehyde. Ethanol + NADP+ <=> Acetaldehyde + NADPH + H+ (R00746, EC 1.1.1.2). Catalysed by alcohol dehydrogenase (NADP+): N6H18_00615.
* Ethanol <=> Acetaldehyde. Ethanol + NAD+ <=> Acetaldehyde + NADH + H+ (R00754, EC 1.1.1.1). Catalysed by alcohol dehydrogenase: N6H18_16820.
* Dolichyl phosphate D-mannose <=> GDP-mannose + Dolichyl phosphate. GDP-mannose + Dolichyl phosphate <=> GDP + Dolichyl phosphate D-mannose (R01009, EC 2.4.1.83). Catalysed by dolichol-phosphate mannosyltransferase: N6H18_08880.
* 2-Oxosuccinamate <=> Oxaloacetate. 2-Oxosuccinamate + H2O <=> Oxaloacetate + Ammonia (R00348, EC 3.5.1.3). Catalysed by omega-amidase: N6H18_04635.
* Acyl-[acyl-carrier protein] <=> trans-2,3-Dehydroacyl-[acyl-carrier protein]. Acyl-[acyl-carrier protein] + NADP+ <=> trans-2,3-Dehydroacyl-[acyl-carrier protein] + NADPH + H+ (R01404, EC 1.3.1.10). Catalysed by enoyl-[acyl-carrier protein] reductase I: N6H18_09770.
* D-Xylose <=> D-Xylulose (R01432, EC 5.3.1.5). Catalysed by xylose isomerase: xylA.
* Cob(I)alamin <=> Cobamide coenzyme. ATP + Cob(I)alamin <=> Triphosphate + Cobamide coenzyme (R01492, EC 2.5.1.17). Catalysed by cob(I)alamin adenosyltransferase: N6H18_10595.
* Deoxycytidine <=> dCMP. dCMP + H2O <=> Deoxycytidine + Orthophosphate (R01664, EC 3.1.3.5). Catalysed by 5'/3'-nucleotidase: surE.
* Deoxycytidine <=> dCMP. ATP + Deoxycytidine <=> ADP + dCMP (R01666, EC 2.7.1.74). Catalysed by deoxyadenosine/deoxycytidine kinase: N6H18_12935.
* Pyridoxal <=> Pyridoxamine. Pyridoxamine + H2O + Oxygen <=> Pyridoxal + Ammonia + Hydrogen peroxide (R01710, EC 1.4.3.5). Catalysed by pyridoxamine 5'-phosphate oxidase: pdxH.
* Pyridoxal <=> Pyridoxine. Pyridoxine + Oxygen <=> Pyridoxal + Hydrogen peroxide (R01711, EC 1.4.3.5). Catalysed by pyridoxamine 5'-phosphate oxidase: pdxH.
* (R)-S-Lactoylglutathione <=> (R)-Lactate. (R)-S-Lactoylglutathione + H2O <=> Glutathione + (R)-Lactate (R01736, EC 3.1.2.6). Catalysed by hydroxyacylglutathione hydrolase: N6H18_04725, N6H18_09125.
* O-Acetyl-L-homoserine <=> L-Homoserine. Acetyl-CoA + L-Homoserine <=> CoA + O-Acetyl-L-homoserine (R01776, EC 2.3.1.31). Catalysed by homoserine O-acetyltransferase/O-succinyltransferase: metX.
* Imidazole-4-acetaldehyde <=> Imidazole-4-acetate. Imidazole-4-acetaldehyde + NAD+ + H2O <=> Imidazole-4-acetate + NADH + H+ (R04065, EC 1.2.1.3). Catalysed by aldehyde dehydrogenase (NAD+): N6H18_01555.
* (S)-Lactaldehyde <=> (S)-Lactate. (S)-Lactaldehyde + NAD+ + H2O <=> (S)-Lactate + NADH + H+ (R01446, EC 1.2.1.22). Catalysed by lactaldehyde dehydrogenase / glycolaldehyde dehydrogenase: aldA.
* Nicotinamide-beta-riboside <=> Nicotinamide. Nicotinamide-beta-riboside + Orthophosphate <=> Nicotinamide + alpha-D-Ribose 1-phosphate (R02294, EC 2.4.2.1). Catalysed by purine-nucleoside phosphorylase: N6H18_00865.
* Nicotinamide-beta-riboside <=> Nicotinamide D-ribonucleotide. Nicotinamide D-ribonucleotide + H2O <=> Nicotinamide-beta-riboside + Orthophosphate (R02323, EC 3.1.3.5). Catalysed by 5'/3'-nucleotidase: surE.
* Nicotinamide D-ribonucleotide <=> NAD+. ATP + Nicotinamide D-ribonucleotide <=> Diphosphate + NAD+ (R00137, EC 2.7.7.18). Catalysed by nicotinate-nucleotide adenylyltransferase: nadD.
* Deoxyuridine <=> dUMP. ATP + Deoxyuridine <=> ADP + dUMP (R02099, EC 2.7.1.21). Catalysed by thymidine kinase: N6H18_06455.
* Deoxyuridine <=> dUMP. dUMP + H2O <=> Deoxyuridine + Orthophosphate (R02102, EC 3.1.3.5). Catalysed by 5'/3'-nucleotidase: surE.
* Deoxyuridine <=> Uracil. Deoxyuridine + Orthophosphate <=> Uracil + 2-Deoxy-D-ribose 1-phosphate (R02484, EC 2.4.2.3, 2.4.2.1). Catalysed by uridine phosphorylase: N6H18_04260; purine-nucleoside phosphorylase: N6H18_00865.
* beta-D-Fructose 6-phosphate <=> alpha-D-Glucose 6-phosphate. alpha-D-Glucose 6-phosphate <=> beta-D-Fructose 6-phosphate (R02740, EC 5.3.1.9). Catalysed by glucose-6-phosphate isomerase: pgi.
* 3-Oxoacyl-[acyl-carrier protein] <=> (3R)-3-Hydroxyacyl-[acyl-carrier protein]. (3R)-3-Hydroxyacyl-[acyl-carrier protein] + NADP+ <=> 3-Oxoacyl-[acyl-carrier protein] + NADPH + H+ (R02767, EC 1.1.1.100). Catalysed by 3-oxoacyl-[acyl-carrier protein] reductase: N6H18_08845, fabG, N6H18_12655.
* UDP-N-acetylmuramoyl-L-alanine <=> UDP-N-acetylmuramoyl-L-alanyl-D-glutamate. ATP + UDP-N-acetylmuramoyl-L-alanine + D-Glutamate <=> ADP + Orthophosphate + UDP-N-acetylmuramoyl-L-alanyl-D-glutamate (R02783, EC 6.3.2.9). Catalysed by UDP-N-acetylmuramoylalanine--D-glutamate ligase: murD (N6H18_10300).
* UDP-N-acetylmuramoyl-L-alanyl-gamma-D-glutamyl-L-lysine <=> UDPMurNAc(oyl-L-Ala-D-gamma-Glu-L-Lys-D-Ala-D-Ala). ATP + UDP-N-acetylmuramoyl-L-alanyl-gamma-D-glutamyl-L-lysine + D-Alanyl-D-alanine <=> ADP + Orthophosphate + UDPMurNAc(oyl-L-Ala-D-gamma-Glu-L-Lys-D-Ala-D-Ala) (R04573, EC 6.3.2.10). Catalysed by Alr-MurF fusion protein: N6H18_01540; UDP-N-acetylmuramoyl-tripeptide--D-alanyl-D-alanine ligase: murF.
* UDPMurNAc(oyl-L-Ala-D-gamma-Glu-L-Lys-D-Ala-D-Ala) <=> MurAc(oyl-L-Ala-D-gamma-Glu-L-Lys-D-Ala-D-Ala)-diphospho-undecaprenol. UDPMurNAc(oyl-L-Ala-D-gamma-Glu-L-Lys-D-Ala-D-Ala) + di-trans,poly-cis-Undecaprenyl phosphate <=> UMP + MurAc(oyl-L-Ala-D-gamma-Glu-L-Lys-D-Ala-D-Ala)-diphospho-undecaprenol (R05629, EC 2.7.8.13). Catalysed by phospho-N-acetylmuramoyl-pentapeptide-transferase: mraY.
* MurAc(oyl-L-Ala-D-gamma-Glu-L-Lys-D-Ala-D-Ala)-diphospho-undecaprenol <=> Undecaprenyl-diphospho-N-acetylmuramoyl-(N-acetylglucosamine)-L-alanyl-gamma-D-glutamyl-L-lysyl-D-alanyl-D-alanine. MurAc(oyl-L-Ala-D-gamma-Glu-L-Lys-D-Ala-D-Ala)-diphospho-undecaprenol + UDP-N-acetyl-alpha-D-glucosamine <=> Undecaprenyl-diphospho-N-acetylmuramoyl-(N-acetylglucosamine)-L-alanyl-gamma-D-glutamyl-L-lysyl-D-alanyl-D-alanine + UDP (R05662, EC 2.4.1.227). Catalysed by UDP-N-acetylglucosamine--N-acetylmuramyl-(pentapeptide) pyrophosphoryl-undecaprenol N-acetylglucosamine transferase: murG.
* XTP <=> Xanthosine 5'-phosphate. XTP + H2O <=> Xanthosine 5'-phosphate + Diphosphate (R02720, EC 3.6.1.66). Catalysed by XTP/dITP diphosphohydrolase: N6H18_08180.
* UDP-N-acetylmuramoyl-L-alanine <=> UDP-N-acetylmuramate. ATP + UDP-N-acetylmuramate + L-Alanine <=> ADP + Orthophosphate + UDP-N-acetylmuramoyl-L-alanine (R03193, EC 6.3.2.8). Catalysed by UDP-N-acetylmuramate--alanine ligase: murC (N6H18_10315).
* 4-Trimethylammoniobutanal <=> 4-Trimethylammoniobutanoate. 4-Trimethylammoniobutanal + NAD+ + H2O <=> 4-Trimethylammoniobutanoate + NADH + H+ (R03283, EC 1.2.1.3). Catalysed by aldehyde dehydrogenase (NAD+): N6H18_01555.
* 3'-AMP <=> Adenosine. 3'-AMP + H2O <=> Adenosine + Orthophosphate (R01562, EC 3.1.3.6). Catalysed by 5'/3'-nucleotidase: surE.
* 3'-UMP <=> Uridine. 3'-UMP + H2O <=> Uridine + Orthophosphate (R01877, EC 3.1.3.6). Catalysed by 5'/3'-nucleotidase: surE.
* Carbamate <=> Carbamoyl phosphate. ATP + Carbamate <=> ADP + Carbamoyl phosphate (R01395, EC 6.3.5.5). Catalysed by carbamoyl-phosphate synthase large subunit: carB; carbamoyl-phosphate synthase small subunit: carA.
* D-Allose 6-phosphate <=> D-Allulose 6-phosphate (R09030, EC 5.3.1.6). Catalysed by ribose 5-phosphate isomerase B: rpiB, N6H18_14555.
* L-Selenocysteine <=> L-Alanine + Hydrogen selenide. L-Selenocysteine + Reduced acceptor <=> Hydrogen selenide + L-Alanine + Acceptor (R03599, EC 4.4.1.16). Catalysed by cysteine desulfurase / selenocysteine lyase: N6H18_08700.
* Glutaminyl-tRNA <=> L-Glutamine. ATP + L-Glutamine + tRNA(Gln) <=> AMP + Diphosphate + Glutaminyl-tRNA (R03652, EC 6.1.1.18). Catalysed by glutaminyl-tRNA synthetase: N6H18_00830.
* Glutaminyl-tRNA <=> L-Glutamyl-tRNA(Gln). Glutaminyl-tRNA + L-Glutamate + Orthophosphate + ADP <=> L-Glutamyl-tRNA(Gln) + L-Glutamine + ATP + H2O (R03905, EC 6.3.5.7). Catalysed by aspartyl-tRNA(Asn)/glutamyl-tRNA(Gln) amidotransferase subunit A: gatA (N6H18_04785); aspartyl-tRNA(Asn)/glutamyl-tRNA(Gln) amidotransferase subunit B: gatB (N6H18_16130); aspartyl-tRNA(Asn)/glutamyl-tRNA(Gln) amidotransferase subunit C: gatC (N6H18_07425).
* 3'-CMP <=> Cytidine. 3'-CMP + H2O <=> Cytidine + Orthophosphate (R02370, EC 3.1.3.6). Catalysed by 5'/3'-nucleotidase: surE.
* Globoside <=> alpha-D-Galactosyl-(1->4)-beta-D-galactosyl-(1->4)-beta-D-glucosyl-(1<->1)-ceramide. alpha-D-Galactosyl-(1->4)-beta-D-galactosyl-(1->4)-beta-D-glucosyl-(1<->1)-ceramide + N-Acetyl-D-galactosamine <=> Globoside + H2O (R04184, EC 3.2.1.52). Catalysed by hexosaminidase: N6H18_07870.
* N-Acetyl-D-galactosaminyl-(N-acetylneuraminyl)-D-galactosyl-D-glucosylceramide <=> GM3. N-Acetyl-D-galactosaminyl-(N-acetylneuraminyl)-D-galactosyl-D-glucosylceramide + H2O <=> GM3 + N-Acetyl-D-galactosamine (R04586, EC 3.2.1.52). Catalysed by hexosaminidase: N6H18_07870.
* Phenylpropanoate <=> cis-3-(Carboxy-ethyl)-3,5-cyclo-hexadiene-1,2-diol. Phenylpropanoate + Oxygen + NADH + H+ <=> cis-3-(Carboxy-ethyl)-3,5-cyclo-hexadiene-1,2-diol + NAD+ (R06782, EC 1.14.12.19). Catalysed by 3-phenylpropionate/trans-cinnamate dioxygenase ferredoxin reductase component: N6H18_11675.
* 5-Hydroxyindoleacetaldehyde <=> 5-Hydroxyindoleacetate. 5-Hydroxyindoleacetaldehyde + NAD+ + H2O <=> 5-Hydroxyindoleacetate + H+ + NADH (R04903, EC 1.2.1.3). Catalysed by aldehyde dehydrogenase (NAD+): N6H18_01555.
* L-Selenocystathionine <=> Selenohomocysteine. L-Selenocystathionine + H2O <=> Selenohomocysteine + Ammonia + Pyruvate (R04941, EC 4.4.1.13). Catalysed by cysteine-S-conjugate beta-lyase: N6H18_06545.
* Selenohomocysteine <=> L-Selenomethionine. Selenohomocysteine + 5-Methyltetrahydropteroyltri-L-glutamate <=> L-Selenomethionine + Tetrahydropteroyltri-L-glutamate (R09365, EC 2.1.1.13, 2.1.1.14). Catalysed by 5-methyltetrahydrofolate--homocysteine methyltransferase: metH; 5-methyltetrahydropteroyltriglutamate--homocysteine methyltransferase: metE.
* L-Selenomethionine <=> Selenomethionyl-tRNA(Met). ATP + L-Selenomethionine + tRNA(Met) <=> AMP + Diphosphate + Selenomethionyl-tRNA(Met) (R04773, EC 6.1.1.10). Catalysed by methionyl-tRNA synthetase: metG (N6H18_01105).
* D-Urobilinogen <=> Bilirubin beta-diglucuronide. Bilirubin beta-diglucuronide + 2 H2O + 3 Reduced acceptor <=> D-Urobilinogen + 2 D-Glucuronate + 3 Acceptor (R04979, EC 3.2.1.31). Catalysed by beta-glucuronidase: N6H18_07955.
* GA2 <=> Lactosylceramide. GA2 + H2O <=> Lactosylceramide + N-Acetyl-D-galactosamine (R03492, EC 3.2.1.52). Catalysed by hexosaminidase: N6H18_07870.
* Guanosine 3'-phosphate <=> Guanosine. Guanosine 3'-phosphate + H2O <=> Guanosine + Orthophosphate (R02148, EC 3.1.3.6). Catalysed by 5'/3'-nucleotidase: surE.
* trans-3-Chloroacrylic acid <=> trans-3-Chloroallyl aldehyde. trans-3-Chloroallyl aldehyde + H2O <=> trans-3-Chloroacrylic acid + 2 H+ (R05237, EC 1.2.1.3). Catalysed by aldehyde dehydrogenase (NAD+): N6H18_01555.
* trans-3-Chloroallyl aldehyde <=> trans-3-Chloro-2-propene-1-ol. trans-3-Chloro-2-propene-1-ol + NAD+ <=> trans-3-Chloroallyl aldehyde + NADH + H+ (R05233, EC 1.1.1.1). Catalysed by alcohol dehydrogenase: N6H18_16820.
* cis-3-Chloroacrylic acid <=> cis-3-Chloroallyl aldehyde. cis-3-Chloroallyl aldehyde + H2O <=> cis-3-Chloroacrylic acid + 2 H+ (R05238, EC 1.2.1.3). Catalysed by aldehyde dehydrogenase (NAD+): N6H18_01555.
* cis-3-Chloroallyl aldehyde <=> cis-3-Chloro-2-propene-1-ol. cis-3-Chloro-2-propene-1-ol + NAD+ <=> cis-3-Chloroallyl aldehyde + NADH + H+ (R05234, EC 1.1.1.1). Catalysed by alcohol dehydrogenase: N6H18_16820.
* Chloroacetic acid <=> Chloroacetaldehyde. Chloroacetaldehyde + NAD+ + H2O <=> Chloroacetic acid + NADH + H+ (R05286, EC 1.2.1.3). Catalysed by aldehyde dehydrogenase (NAD+): N6H18_01555.
* Chloroacetic acid <=> Glycolate. Chloroacetic acid + H2O <=> Glycolate + Hydrochloric acid (R05287, EC 3.8.1.2). Catalysed by 2-haloacid dehalogenase: N6H18_12670.
* L-Allothreonine <=> Glycine. L-Allothreonine <=> Glycine + Acetaldehyde (R06171, EC 4.1.2.48). Catalysed by threonine aldolase: N6H18_17610.
* Linamarin <=> Acetone cyanohydrin. Linamarin + H2O <=> Acetone cyanohydrin + beta-D-Glucose (R10040, EC 3.2.1.21). Catalysed by beta-glucosidase: bglX; beta-glucosidase: N6H18_01630.
* (S)-2-Aminobutanoate <=> 2-Oxobutanoate. (S)-2-Aminobutanoate + 2-Oxoglutarate <=> 2-Oxobutanoate + L-Glutamate (R10991, EC 2.6.1.42). Catalysed by branched-chain amino acid aminotransferase: N6H18_08440, N6H18_10600.
* Daidzin <=> Daidzein. Daidzin + H2O <=> Daidzein + beta-D-Glucose (R13051, EC 3.2.1.21). Catalysed by beta-glucosidase: bglX; beta-glucosidase: N6H18_01630.
* beta-L-Fucopyranose <=> L-Fucono-1,5-lactone. beta-L-Fucopyranose + NADP+ <=> L-Fucono-1,5-lactone + NADPH + H+ (R13105, EC 1.1.1.435). Catalysed by L-fucose dehydrogenase: N6H18_01415, N6H18_16680.
* 2-Aminoethylphosphonate <=> Phosphonoacetaldehyde. 2-Aminoethylphosphonate + Oxygen + H2O <=> Phosphonoacetaldehyde + Ammonia + Hydrogen peroxide (R13389, EC 1.5.3.27). Catalysed by 2-(methylaminoethyl)phosphonate oxidase: N6H18_17845.
* Acyl-[acyl-carrier protein] + Malonyl-[acyl-carrier protein] <=> 3-Oxoacyl-[acyl-carrier protein] + CO2 + Acyl-carrier protein (R02768, EC 2.3.1.179, 2.3.1.41). Catalysed by 3-oxoacyl-[acyl-carrier-protein] synthase I: N6H18_00925, N6H18_10400, N6H18_10425, N6H18_10440; 3-oxoacyl-[acyl-carrier-protein] synthase II: fabF.

Other genes on the map
* N6H18_05860: acyl-CoA desaturase [K00507; EC 1.14.19.1]
* N6H18_18135: acyl-CoA desaturase [K00507; EC 1.14.19.1]
* atpB (N6H18_07345): F0F1 ATP synthase subunit A [K02108]
* atpF (N6H18_07355): F0F1 ATP synthase subunit B [K02109]
* atpE (N6H18_07350): ATP synthase F0 subunit C [K02110]
* atpA (N6H18_07365): F0F1 ATP synthase subunit alpha [K02111; EC 7.1.2.2, 7.2.2.1]
* atpD (N6H18_05665): F0F1 ATP synthase subunit beta [K02112; EC 7.1.2.2, 7.2.2.1]
* atpG (N6H18_07370): ATP synthase F1 subunit gamma [K02115]
* N6H18_02790: cbb3-type cytochrome c oxidase subunit I [K02274; EC 7.1.1.9]
* N6H18_02770: cytochrome c oxidase subunit 3 [K02276; EC 7.1.1.9]
* nagB (N6H18_00240): glucosamine-6-phosphate deaminase [K02564; EC 3.5.99.6]
* N6H18_05210: NAD(P)/FAD-dependent oxidoreductase [K03885; EC 1.6.5.9]
* pbpC (N6H18_06040): penicillin-binding protein 1C [K05367; EC 2.4.99.28]
* N6H18_06635: penicillin-binding transpeptidase domain-containing protein [K05515; EC 3.4.16.4]
* ccoN (N6H18_13800): cytochrome-c oxidase, cbb3-type subunit I [K15862; EC 7.1.1.9]
* N6H18_16670: L-rhamnose mutarotase [K29028; EC 5.1.3.29]

Modules complete in this genome
* Lysine biosynthesis, DAP aminotransferase pathway, aspartate => lysine (M00527)
* Valine/isoleucine biosynthesis, pyruvate => valine / 2-oxobutanoate => isoleucine (M00019)
* Tryptophan biosynthesis, chorismate => tryptophan (M00023)
* C10-C20 isoprenoid biosynthesis, bacteria (M00364)
* Histidine biosynthesis, PRPP => histidine (M00026)
* De novo purine biosynthesis, PRPP + glutamine => IMP (M00048)
* Adenine ribonucleotide biosynthesis, IMP => ADP,ATP (M00049)
* Guanine ribonucleotide biosynthesis, IMP => GDP,GTP (M00050)
* Pyrimidine ribonucleotide biosynthesis, UMP => UDP/UTP,CDP/CTP (M00052)
* Deoxyribonucleotide biosynthesis, ADP/GDP/CDP/UDP => dATP/dGTP/dCTP/dUTP (M00053)
* beta-Oxidation, acyl-CoA synthesis (M00086)
* Citrate cycle, first carbon oxidation, oxaloacetate => 2-oxoglutarate (M00010)
* Glycolysis, core module involving three-carbon compounds (M00002)
* Gluconeogenesis, oxaloacetate => fructose-6P (M00003)
* PRPP biosynthesis, ribose-5P => PRPP (M00005)
* Glycolysis (Embden-Meyerhof pathway), glucose => pyruvate (M00001)
* NAD biosynthesis, aspartate => quinolinate => NAD (M00115)
* Pentose phosphate pathway, non-oxidative phase, fructose-6P => ribose-5P (M00007)
* Threonine biosynthesis, aspartate => homoserine => threonine (M00018)
* Biotin biosynthesis, pimeloyl-ACP/CoA => biotin (M00123)
* C5 isoprenoid biosynthesis, non-mevalonate pathway (M00096)
* Isoleucine biosynthesis, pyruvate => 2-oxobutanoate (M00535)
* Glycine cleavage system (M00621)
* Galactose degradation, Leloir pathway, galactose => alpha-D-glucose-1P (M00632)
* UDP-Gal biosynthesis, Gal => UDP-Gal (M00554)
* Isoleucine biosynthesis, threonine => 2-oxobutanoate => isoleucine (M00570)
* Galacturonate degradation, bacteria, galacturonate => pyruvate + glyceraldehyde-3P (M00631)
* Phosphate acetyltransferase-acetate kinase pathway, acetyl-CoA => acetate (M00579)
* Leucine biosynthesis, 2-oxoisovalerate => 2-oxoisocaproate (M00432)
* Fatty acid biosynthesis, initiation (M00082)
* CAM (Crassulacean acid metabolism), dark (M00168)
* Pyruvate oxidation, pyruvate => acetyl-CoA (M00307)
* dTDP-L-Rha biosynthesis, Glc-1P => dTDP-L-Rha (M00793)
* Lipoic acid biosynthesis, plants and bacteria, octanoyl-ACP => dihydrolipoyl-E2/H (M00881)
* Proline degradation, proline => glutamate (M00970)
* Proline metabolism (M00972)
* UDP-GlcA/GalA biosynthesis, UDP-Glc => UDP-GlcA => UDP-GalA (M00999)
* GDP-Man biosynthesis, Fru-6P => GDP-Man (M01000)
